1095685.4 (emmamglass/PATHGENN): Sulfur metabolism
Organism: Neisseria meningitidis M7124
5 reactions and 5 genes.
The model file names no subsystems; reactions are grouped by the subsystem or pathway that their identifiers have in BiGG, VMH, KEGG or MetaCyc, so a group may be only a fragment of its pathway.
Gene identifiers with a prefix, such as mthm:FZP57_04195, appear to be sequence matches in KEGG and can belong to other species.

1. Phosphoadenylyl-Sulfate Reductase (Thioredoxin), EC 1.8.4.8
   3-phosphoadenylylsulfate + trdrd ⇌ Adenosine 3-5-bisphosphate + H+ + Sulfite + trdox  (cytosol)
   Genes: mthm:FZP57_04195 or nma:NMA1366

2. thiosulfate:cyanide sulfurtranserase, EC 2.8.1.1
   HCN + H2S2O3 ⇌ Thiocyanate + H+ + Sulfite  (cytosol)
   Genes: bri:FDF13_08965

3. thiosulfate:6-decylubiquinone oxidoreductase, EC 1.8.5.2
   Decylubiquinone + 2 H2S2O3 ⇌ Decylubiquinol + Tetrathionate  (cytosol)
   Genes: sclf:BB341_10115

4. L-Homocysteine Hydrogen-Sulfide-Lyase (Deaminating; 2-Oxobutanoate-Forming), EC 4.4.1.2
   H2O + Homocysteine → NH3 + H+ + 2-Oxobutyrate + H2S  (cytosol)

5. hydrogen-sulfide:flavocytochrome c oxidoreductase, EC 1.8.2.3
   2 Cytochrome c3+ + H2S ⇌ H+ + S + 2 Cytochrome c2+  (cytosol)
   Genes: azd:CDA09_01115